Methionine Metabolism in an organism or community that the file does not name
Subsystem of CHCC5614 (Chrats-Melkonian/mi_cheese), a genome-scale metabolic model of an organism or community that the file does not name. It holds 24 reactions and 13 genes.
The model file names no subsystems; reactions are grouped by the subsystem or pathway that their identifiers have in BiGG, VMH, KEGG or MetaCyc, so a group may be only a fragment of its pathway.

- Acetyl-CoA + L-Homoserine <=> CoA + O Acetyl L homoserine in the cytosol. Homoserine O trans acetylase (EC 2.3.1.31), encoded by CHCC5614_ID_29_6 or CHCC5614_ID_55_31.
- Hydrogen sulfide + O Acetyl L homoserine => Acetate + H+ + L-Homocysteine in the cytosol. O acetylhomoserine  thiol  lyase (EC 2.5.1.49), encoded by CHCC5614_ID_27_62 or CHCC5614_ID_55_31.
- S-Adenosyl-L-homocysteine + H2O <=> Adenosine + L-Homocysteine in the cytosol. Adenosylhomocysteinase (EC 3.3.1.1), no gene assigned.
- 5-Methyltetrahydrofolate + L-Homocysteine => H+ + L-Methionine + 5,6,7,8-Tetrahydrofolate in the cytosol. Methionine synthase (EC 2.1.1.13), encoded by CHCC5614_ID_18_5.
- ATP + H2O + L-Methionine => S-Adenosyl-L-methionine + Phosphate + Diphosphate in the cytosol. Methionine adenosyltransferase (EC 2.5.1.6), encoded by CHCC5614_ID_19_6 or CHCC5614_ID_22_28.
- S-Adenosyl-L-methionine + Cytosine <=> S-Adenosyl-L-homocysteine + H+ + 5-Methylcytosine in the cytosol. Cytosine 5 methyltransferase (EC 2.1.1.37), encoded by CHCC5614_ID_22_30.
- S-Adenosyl-L-homocysteine + H2O => Adenine + S-Ribosyl-L-homocysteine in the cytosol. S-adenosylhomocysteine nucleosidase (EC 3.2.2.9), encoded by CHCC5614_ID_19_30.
- S-Ribosyl-L-homocysteine => 4,5-dihydroxy-2,3-pentanedione + L-Homocysteine in the cytosol. S-ribosylhomocysteine cleavage enzyme (EC 4.4.1.21), encoded by CHCC5614_ID_8_11.
- 4,5-dihydroxy-2,3-pentanedione => (2R,4S)-2-methyl-2,4-dihydroxydihydrofuran-3-one in the cytosol. 4,5-dihydroxy-2,3-pentanedione cyclization (spontaneous), spontaneous (no gene).
- H2O + (2R,4S)-2-methyl-2,4-dihydroxydihydrofuran-3-one => (2R,4S)-2-methyl-2,3,3,4-tetrahydroxytetrahydrofuran in the cytosol. (2R,4S)-2-methyl-2,3,3,4-tetrahydroxytetrahydrofuran synthesis (spontaneous), spontaneous (no gene).
- 5-Methyltetrahydrofolate + L-Homocysteine => L-Methionine + 5,6,7,8-Tetrahydrofolate in the cytosol. METS (EC 2.1.1.13), encoded by CHCC5614_ID_18_5.
- H2O + L-Methionine => 2-Oxobutanoate + Ammonium + Methanethiol in the cytosol. Methionine g lyase (EC 4.4.1.11), no gene assigned.
- Hydrogen peroxide + L-Methionine => H2O + L-Methionine Sulfoxide in the cytosol. Methionine oxidation (spontaneous), spontaneous (no gene).
- L-Methionine Sulfoxide + Reduced thioredoxin => H2O + L-Methionine + Oxidized thioredoxin in the cytosol. L-methionine-S-oxide reductase (EC 1.8.4.14), encoded by CHCC5614_ID_28_26 or CHCC5614_ID_8_84.
- Hydrogen peroxide + L-Methionine => H2O + L-methionine-R-sulfoxide in the cytosol. Methionine oxidation 2 (spontaneous), spontaneous (no gene).
- L-methionine-R-sulfoxide + Reduced thioredoxin => H2O + L-Methionine + Oxidized thioredoxin in the cytosol. L-methionine-R-sulfoxide reductase (EC 1.8.4.14), encoded by CHCC5614_ID_28_26 or CHCC5614_ID_8_84.
- L-Cysteine + O Acetyl L homoserine => Acetate + L-Cystathionine + H+ in the cytosol. Metb1 (EC 2.5.1.48), encoded by CHCC5614_ID_27_62.
- L-Cystathionine + H2O => 2-Oxobutanoate + L-Cysteine + Ammonium in the cytosol. Cystathionine g lyase (EC 4.4.1.1), encoded by CHCC5614_ID_27_62.
- L-Cysteine + O-Succinyl-L-homoserine => L-Cystathionine + H+ + Succinate in the cytosol. O-succinylhomoserine lyase (L-cysteine) (EC 2.5.1.48), encoded by CHCC5614_ID_27_62 or CHCC5614_ID_55_31.
- L-Cystathionine + H2O => L-Homocysteine + Ammonium + Pyruvate in the cytosol. Cystathionine b-lyase (EC 4.4.1.8), encoded by CHCC5614_ID_29_3.
- L-Homoserine + Succinyl-CoA => CoA + O-Succinyl-L-homoserine in the cytosol. Homoserine O-succinyltransferase (EC 2.3.1.46), encoded by CHCC5614_ID_29_6.
- Hydrogen sulfide + O-Succinyl-L-homoserine => L-Homocysteine + Succinate in the cytosol. O succinylhomoserine lyase  H2S (EC 2.5.1.-, 2.5.1.48), encoded by CHCC5614_ID_29_5.
- Hydrogen sulfide + O-Succinyl-L-homoserine => H+ + L-Homocysteine + Succinate in the cytosol. O-succinylhomoserine lyase (H2S) (EC 2.5.1.48), encoded by CHCC5614_ID_27_62 or CHCC5614_ID_55_31.
- H2O + O-Succinyl-L-homoserine => 2-Oxobutanoate + H+ + Ammonium + Succinate in the cytosol. O succinylhomoserine lyase  elimination   reversible (EC 4.2.99.9), encoded by CHCC5614_ID_27_62 or CHCC5614_ID_29_5.

Genes: CHCC5614_ID_19_30, CHCC5614_ID_27_62, CHCC5614_ID_55_31, CHCC5614_ID_29_3, CHCC5614_ID_22_30, CHCC5614_ID_29_6, CHCC5614_ID_19_6, CHCC5614_ID_22_28, CHCC5614_ID_18_5, CHCC5614_ID_28_26, CHCC5614_ID_8_84, CHCC5614_ID_8_11, CHCC5614_ID_29_5